One subsystem of AA3 (Toepfer-Lab/C7-maize-syncom), a genome-scale metabolic model of an organism or community that the file does not name: 66 reactions and 41 genes.
The model file names no subsystems; reactions are grouped by the subsystem or pathway that their identifiers have in BiGG, VMH, KEGG or MetaCyc, so a group may be only a fragment of its pathway.

reaction | equation | compartment | EC | gene rule | PMID
23dhbsz3  Fe III import | 2-3-dihydroxybenzoylserine trimer-Fe-III [extracellular space] + H+ [periplasm] -> 2-3-dihydroxybenzoylserine trimer-Fe-III [periplasm] + H+ [cytosol] | several | - | - | -
23dhbsz3 Fe III transport via ABC system periplasm | ATP [cytosol] + 2-3-dihydroxybenzoylserine trimer-Fe-III [periplasm] + H2O [cytosol] -> ADP [cytosol] + 2-3-dihydroxybenzoylserine trimer-Fe-III [cytosol] + H+ [cytosol] + Phosphate [cytosol] | several | - | WP_079237710.1 and WP_079237712.1 and WP_079238817.1 and WP_202818719.1 | -
Fe(III)-(2,3-dihydroxybenzoylserine)3 reductase via NADPH | 2 2-3-dihydroxybenzoylserine trimer-Fe-III + Nicotinamide adenine dinucleotide phosphate - reduced -> 2 2-3-dihydroxybenzoylserine trimer + 2 Fe2+ + 3 H+ + Nicotinamide adenine dinucleotide phosphate | cytosol | - | WP_079237713.1 | -
23DHBS polymer hydrolase | 2-3-dihydroxybenzoylserine trimer + H2O -> 2-3-dihydroxybenzoylserine dimer + 2,3-dihydroxybenzoylserine + H+ | cytosol | - | WP_145954416.1 | -
23DHBS polymer hydrolase | 2-3-dihydroxybenzoylserine dimer + H2O -> 2 2,3-dihydroxybenzoylserine + H+ | cytosol | - | WP_145954416.1 | -
Iron (Fe+2) transport out via proton antiport (periplasm) | Fe2+ [cytosol] + H+ [periplasm] -> Fe2+ [periplasm] + H+ [cytosol] | several | - | WP_079235929.1 | -
Iron (II) transport via ABC system (periplasm) | ATP [cytosol] + Fe2+ [periplasm] + H2O [cytosol] -> ADP [cytosol] + Fe2+ [cytosol] + H+ [cytosol] + Phosphate [cytosol] | several | - | WP_079238397.1 or (WP_079237765.1 and WP_079237767.1) | -
Ferroxidase | 4 Fe2+ + 4 H+ + O2 -> 4 Iron (Fe3+) + 2 H2O | periplasm | 1.16.3.1 | - | -
Iron (III) transport via ABC system (periplasm to cytoplasm) | ATP [cytosol] + Iron (Fe3+) [periplasm] + H2O [cytosol] -> ADP [cytosol] + Iron (Fe3+) [cytosol] + H+ [cytosol] + Phosphate [cytosol] | several | 3.6.3.30 | WP_079236100.1 | -
Fe3dhbzs3 Fe III reduction and offloading | Flavin adenine dinucleotide reduced + 2 2-3-dihydroxybenzoylserine trimer-Fe-III -> 2 2-3-dihydroxybenzoylserine trimer + Flavin adenine dinucleotide oxidized + 2 Fe2+ + 4 H+ | cytosol | - | WP_145954416.1 | -
Fe3dhbzs3 Fe III reduction and offloading | 2 2-3-dihydroxybenzoylserine trimer-Fe-III + Reduced FMN -> 2 2-3-dihydroxybenzoylserine trimer + 2 Fe2+ + FMN C17H19N4O9P + 4 H+ | cytosol | - | WP_145954416.1 | -
Fe3dhbzs3 Fe III reduction and offloading | 2 2-3-dihydroxybenzoylserine trimer-Fe-III + Reduced riboflavin -> 2 2-3-dihydroxybenzoylserine trimer + 2 Fe2+ + 4 H+ + Riboflavin C17H20N4O6 | cytosol | - | WP_145954416.1 | -
FMNH2-dependent monooxygenase | Reduced FMN + Isethionic acid + O2 -> FMN C17H19N4O9P + Glycolaldehyde + H2O + H+ + Sulfite | cytosol | 1.14.14.5 | WP_079236711.1 or WP_079236903.1 | -
Ferric-dicitrate reductase via nadph | 2 Fe(III)dicitrate + Nicotinamide adenine dinucleotide phosphate - reduced -> 4 Citrate + 2 Fe2+ + H+ + Nicotinamide adenine dinucleotide phosphate | cytosol | - | WP_079237713.1 | -
Fe-enterobactin transport via ABC system (periplasm) | ATP [cytosol] + Fe-enterobactin [periplasm] + H2O [cytosol] -> ADP [cytosol] + Fe-enterobactin [cytosol] + H+ [cytosol] + Phosphate [cytosol] | several | 3.6.3.34 | (WP_079237710.1 and WP_079237712.1 and WP_079238817.1) or (WP_079237710.1 and WP_079237712.1 and WP_079238817.1 and WP_202818719.1) | -
Enterochelin Esterase (Fe containing) | Fe-enterobactin + 3 H2O -> 3 2,3-dihydroxybenzoylserine + Iron (Fe3+) + 2 H+ | cytosol | - | WP_145954417.1 | -
Enterochelin Esterase (Fe containing) | Fe-enterobactin + H2O + H+ -> 2-3-dihydroxybenzoylserine trimer-Fe-III | cytosol | - | WP_145954417.1 | -
Fe-enterobactin reduction via nadph | 2 Fe-enterobactin + Nicotinamide adenine dinucleotide phosphate - reduced -> 2 Enterochelin + 2 Fe2+ + H+ + Nicotinamide adenine dinucleotide phosphate | cytosol | - | WP_079237713.1 | -
Enterochelin Esterase | Enterochelin + 3 H2O -> 3 2,3-dihydroxybenzoylserine + 2 H+ | cytosol | 3.1.1 | WP_145954417.1 | -
Enterobactin hydrolase | Enterochelin + H2O -> 2-3-dihydroxybenzoylserine trimer | cytosol | - | WP_145954416.1 or WP_145954417.1 | -
Enterochelin transport (secretion periplasm) | Enterochelin [periplasm] + H+ [periplasm] -> Enterochelin [extracellular space] + H+ [cytosol] | several | - | - | -
Hydrogen sulfide oxidation | Hydrogen sulfide + 2 O2 -> 2 H+ + Sulfate | cytosol | - | none (spontaneous) | -
Mercury (Hg+2) transport out via proton antiport (periplasm) | H+ [periplasm] + Mercury charged 2 [cytosol] -> H+ [cytosol] + Mercury charged 2 [periplasm] | several | - | WP_079235929.1 | -
Magnesium (+2) transport in via diffusion | Magnesium [periplasm] -> Magnesium [cytosol] | several | - | WP_079236394.1 | -
Magnesium (Mg+2) ABC transporter (ubtake, periplasm) | ATP [cytosol] + H2O [cytosol] + Magnesium [periplasm] -> ADP [cytosol] + H+ [cytosol] + Magnesium [cytosol] + Phosphate [cytosol] | several | 3.6.3.2 | WP_079238441.1 and WP_099051862.1 | -
Nitrious oxide transport (diffusion) | Nitrous oxide [periplasm] <-> Nitrous oxide [cytosol] | several | - | none (spontaneous) | -
Sodium proton antiporter (H:NA is 2) (periplasm) | 2 H+ [periplasm] + Sodium [cytosol] -> 2 H+ [cytosol] + Sodium [periplasm] | several | - | WP_079238357.1 | -
Sodium transport out via proton antiport (cytoplasm to periplasm) | H+ [periplasm] + Sodium [cytosol] -> H+ [cytosol] + Sodium [periplasm] | several | - | WP_079236617.1 or WP_079237793.1 or WP_079238865.1 | -
Ammonia reversible transport (periplasm) | Ammonium [periplasm] <-> Ammonium [cytosol] | several | - | none (spontaneous) | -
O2 transport via diffusion (periplasm) | O2 [periplasm] <-> O2 [cytosol] | several | - | none (spontaneous) | -
Phosphate transport via ABC system (uptake, periplasm) | ATP [cytosol] + H2O [cytosol] + Phosphate [periplasm] -> ADP [cytosol] + H+ [cytosol] + 2 Phosphate [cytosol] | several | 3.6.3.27 | WP_079237267.1 | -
Salmochelin s2 Fe III import | H+ [periplasm] + Salmochelin-S2-Fe-III [extracellular space] -> H+ [cytosol] + Salmochelin-S2-Fe-III [periplasm] | several | - | - | -
Salmochelin s2 Fe III transport via ABC system periplasm | ATP [cytosol] + H2O [cytosol] + Salmochelin-S2-Fe-III [periplasm] -> ADP [cytosol] + H+ [cytosol] + Phosphate [cytosol] + Salmochelin-S2-Fe-III [cytosol] | several | - | (WP_079237710.1 and WP_079237712.1 and WP_079238817.1) or (WP_079237710.1 and WP_079237712.1 and WP_079238817.1 and WP_202818719.1) | -
Salmochelin s2 Fe III reduction and offloading | Flavin adenine dinucleotide reduced + 2 Salmochelin-S2-Fe-III -> Flavin adenine dinucleotide oxidized + 2 Fe2+ + 4 H+ + 2 Salmochelin-S2 | cytosol | - | WP_145954416.1 | -
Salmochelin s2 hydrolase | H2O + Salmochelin-S2 -> Salmochelin-S1 + Salmochelin-SX | cytosol | - | WP_145954416.1 | -
Salmochelin s1 hydrolase | H2O + Salmochelin-S1 -> 2,3-dihydroxybenzoylserine + Salmochelin-SX + H+ | cytosol | - | WP_145954416.1 | -
Salmochelin s2 Fe III reduction and offloading | Reduced FMN + 2 Salmochelin-S2-Fe-III -> 2 Fe2+ + FMN C17H19N4O9P + 4 H+ + 2 Salmochelin-S2 | cytosol | - | WP_145954416.1 | -
Salmochelin s2 Fe III reduction and offloading | Reduced riboflavin + 2 Salmochelin-S2-Fe-III -> 2 Fe2+ + 4 H+ + Riboflavin C17H20N4O6 + 2 Salmochelin-S2 | cytosol | - | WP_145954416.1 | -
Salmochelin S4 Fe III transport via ABC system periplasm | ATP [cytosol] + H2O [cytosol] + Salmochelin-S4-Fe-III [periplasm] -> ADP [cytosol] + H+ [cytosol] + Phosphate [cytosol] + Salmochelin-S4-Fe-III [cytosol] | several | - | (WP_079237710.1 and WP_079237712.1 and WP_079238817.1) or (WP_079237710.1 and WP_079237712.1 and WP_079238817.1 and WP_202818719.1) | -
Salmochelin S4 Fe III reduction Fe III unloading | Flavin adenine dinucleotide reduced + 2 Salmochelin-S4-Fe-III -> Flavin adenine dinucleotide oxidized + 2 Fe2+ + 4 H+ + 2 Salmochelin-S4 | cytosol | - | WP_145954416.1 | -
Salmochelin S4 Fe III reduction Fe III unloading | Reduced FMN + 2 Salmochelin-S4-Fe-III -> 2 Fe2+ + FMN C17H19N4O9P + 4 H+ + 2 Salmochelin-S4 | cytosol | - | WP_145954416.1 | -
Salmochelin S4 Fe III reduction Fe III unloading | Reduced riboflavin + 2 Salmochelin-S4-Fe-III -> 2 Fe2+ + 4 H+ + Riboflavin C17H20N4O6 + 2 Salmochelin-S4 | cytosol | - | WP_145954416.1 | -
Salmochelin S4 transport secretion periplasm | H+ [periplasm] + Salmochelin-S4 [periplasm] -> H+ [cytosol] + Salmochelin-S4 [extracellular space] | several | - | - | -
Selenite transport via diffusion, cytosol | Selenite [extracellular space] <-> Selenite [cytosol] | several | - | - | -
Selenate transport via proton symport (periplasm) | 2 H+ [periplasm] + Selenate [periplasm] -> 2 H+ [cytosol] + Selenate [cytosol] | several | - | WP_079237299.1 | -
Selenate reductase | Menaquinol 8 + Selenate -> H2O + Menaquinone 8 + Selenite | cytosol | - | WP_079236824.1 | -
Thiosulfate transport via ABC system (periplasm) | ATP [cytosol] + H2O [cytosol] + Thiosulfate [periplasm] -> ADP [cytosol] + H+ [cytosol] + Phosphate [cytosol] + Thiosulfate [cytosol] | several | 3.6.3.25 | WP_079237299.1 or (WP_079237299.1 and WP_079239066.1) | -
Cadmium (Cd+2) transport out via proton antiport (periplasm) | Cadmium [cytosol] + H+ [periplasm] -> Cadmium [periplasm] + H+ [cytosol] | several | - | WP_079235929.1 or WP_079236619.1 | -
Cadmium (+2) transport in via permease (no H+) | Cadmium [periplasm] -> Cadmium [cytosol] | several | - | - | -
Chloride transport out via proton antiport (2:1) (periplasm) | 2 Chloride [cytosol] + H+ [periplasm] -> 2 Chloride [periplasm] + H+ [cytosol] | several | - | WP_079236716.1 | -
Chloride ion transport in via diffusion (periplasm) | Chloride [periplasm] -> Chloride [cytosol] | several | - | WP_079236716.1 | -
Cobalt (Co+2) ABC transporter (periplasm) | ATP [cytosol] + Co2+ [cytosol] + H2O [cytosol] -> ADP [cytosol] + Co2+ [periplasm] + H+ [cytosol] + Phosphate [cytosol] | several | - | WP_079235930.1 or (WP_079236093.1 and WP_079238200.1) | -
Cobalt transport in via permease (no H+) | Co2+ [periplasm] -> Co2+ [cytosol] | several | - | WP_079236394.1 | -
Cobalt (Co+2) transport out via proton antiport (periplasm) | Co2+ [cytosol] + H+ [periplasm] -> Co2+ [periplasm] + H+ [cytosol] | several | - | WP_079235929.1 or WP_079236619.1 | -
Cobalt II transport via ABC system periplasm I | ATP [cytosol] + Co2+ [periplasm] + H2O [cytosol] -> ADP [cytosol] + Co2+ [cytosol] + H+ [cytosol] + Phosphate [cytosol] | several | - | WP_079236093.1 and WP_079238200.1 | -
Potassium ABC transporter (periplasm) | ATP [cytosol] + H2O [cytosol] + Potassium [periplasm] -> ADP [cytosol] + H+ [cytosol] + Potassium [cytosol] + Phosphate [cytosol] | several | 3.6.3.10, 3.6.3.12 | WP_079237456.1 or WP_193435425.1 or (WP_079237455.1 and WP_079237456.1) | -
Potassium transport out via proton antiport (periplasm) | H+ [periplasm] + Potassium [cytosol] -> H+ [cytosol] + Potassium [periplasm] | several | - | WP_079236617.1 or WP_079237793.1 or WP_079237803.1 or WP_079238865.1 | -
Potassium transport in via proton symport (periplasm) | H+ [periplasm] + Potassium [periplasm] -> H+ [cytosol] + Potassium [cytosol] | several | - | WP_079238275.1 | -
Manganese (Mn+2) transport out via proton antiport (periplasm) | H+ [periplasm] + Manganese [cytosol] -> H+ [cytosol] + Manganese [periplasm] | several | - | WP_079235929.1 or WP_079236619.1 | -
Manganese Mn2 transport via ABC system periplasm | ATP [cytosol] + H2O [cytosol] + Manganese [periplasm] -> ADP [cytosol] + H+ [cytosol] + Manganese [cytosol] + Phosphate [cytosol] | several | 3.6.3.35 | WP_079237765.1 or WP_079237768.1 or (WP_079237765.1 and WP_079237767.1) | -
Nickle (Ni+2) transport out via proton antiport (periplasm) | H+ [periplasm] + Nickel [cytosol] -> H+ [cytosol] + Nickel [periplasm] | several | - | WP_079235929.1 or WP_079236619.1 | -
Nickel (+2) transport in via permease (no H+) | Nickel [periplasm] -> Nickel [cytosol] | several | - | WP_079236394.1 | -
Nickel transport via ABC system (uptake, periplasm) | ATP [cytosol] + H2O [cytosol] + Nickel [periplasm] -> ADP [cytosol] + H+ [cytosol] + Nickel [cytosol] + Phosphate [cytosol] | several | 3.6.3.24 | WP_079237066.1 or WP_079239128.1 or (WP_079236093.1 and WP_079238200.1) or (WP_079235834.1 and WP_079237066.1 and WP_079237876.1) | -
Zinc (Zn+2) ABC transporter, efflux (periplasm) | ATP [cytosol] + H2O [cytosol] + Zinc [cytosol] -> ADP [cytosol] + H+ [cytosol] + Phosphate [cytosol] + Zinc [periplasm] | several | 3.6.3.5 | WP_079235930.1 | -
Zinc (Zn+2) transport via ABC system (periplasm) | ATP [cytosol] + H2O [cytosol] + Zinc [periplasm] -> ADP [cytosol] + H+ [cytosol] + Phosphate [cytosol] + Zinc [cytosol] | several | 3.6.3.5 | WP_079237765.1 or WP_079237942.1 | -
Zinc (Zn+2) transport out via proton antiport (periplasm) | H+ [periplasm] + Zinc [cytosol] -> H+ [cytosol] + Zinc [periplasm] | several | - | WP_079235929.1 or WP_079236619.1 | -

Genes: WP_079235929.1, WP_079236619.1, WP_079236716.1, WP_079235930.1, WP_079236093.1, WP_079238200.1, WP_079236394.1, WP_079237710.1, WP_079237712.1, WP_079238817.1, WP_202818719.1, WP_145954416.1, WP_145954417.1, WP_079236711.1, WP_079236903.1, WP_079238397.1, WP_079237765.1, WP_079237767.1, WP_079237713.1, WP_079236100.1, WP_079237456.1, WP_193435425.1, WP_079237455.1, WP_079238275.1, WP_079236617.1, WP_079237793.1, WP_079237803.1, WP_079238865.1, WP_079238441.1, WP_099051862.1, WP_079237768.1, WP_079238357.1, WP_079237066.1, WP_079239128.1, WP_079235834.1, WP_079237876.1, WP_079237267.1, WP_079236824.1, WP_079237299.1, WP_079239066.1, WP_079237942.1

Subsystem: Inorganic Ion Transport and Metabolism